AAA027L06 (celawson87/reverseEcology): genome-scale metabolic model of an organism or community that the file does not name
File AAA027L06.xml in the GitHub repository celawson87/reverseEcology.

The model has 522 reactions, 644 metabolites and 333 genes. Metabolites by compartment: cytosol 604, extracellular 40.
The model file names no subsystems; reactions are grouped by the subsystem or pathway that their identifiers have in BiGG, VMH, KEGG or MetaCyc, so a group may be only a fragment of its pathway.

Subsystems (reactions, genes):
- Reactions with no subsystem: 135, 60
- Transport: 46, 55
- Purine metabolism: 28, 14
- Pyrimidine metabolism: 24, 24
- Fatty acid elongation: 18, 5
- Phenylalanine, tyrosine and tryptophan biosynthesis: 16, 15
- Glycine, serine and threonine metabolism: 15, 18
- Arginine and proline metabolism: 15, 14
- Glycolysis / Gluconeogenesis: 14, 20
- Cysteine and methionine metabolism: 13, 11
- Alanine, aspartate and glutamate metabolism: 12, 14
- Folate biosynthesis: 12, 8
- Pentose phosphate pathway: 11, 11
- Citrate cycle (TCA cycle): 10, 7
- Valine, leucine and isoleucine degradation: 10, 7
- Pantothenate and CoA biosynthesis: 10, 9
- Nicotinate and nicotinamide metabolism: 9, 9
- Valine, leucine and isoleucine biosynthesis: 8, 7
- Terpenoid backbone biosynthesis: 7, 4
- Fatty acid biosynthesis: 7, 3
- Lysine biosynthesis: 6, 6
- Histidine metabolism: 6, 8
- Pyruvate metabolism: 6, 8
- Peptidoglycan biosynthesis: 6, 5
- Propanoate metabolism: 6, 4
- Amino sugar and nucleotide sugar metabolism: 5, 4
- Ubiquinone and other terpenoid-quinone biosynthesis: 5, 6
- Fatty Acid Degradation: 4, 5
- Fructose and mannose metabolism: 4, 5
- Glycerophospholipid metabolism: 4, 2
- One carbon pool by folate: 4, 2
- Carotenoid biosynthesis: 3, 1
- D-Glutamine and D-glutamate metabolism: 3, 3
- Methane metabolism: 3, 4
- Vitamin B6 metabolism: 3, 4
- Porphyrin and chlorophyll metabolism: 3, 3
- Galactose metabolism: 2, 2
- D-Alanine metabolism: 2, 2
- Inositol phosphate metabolism: 2, 1
- Riboflavin metabolism: 2, 1
- beta-Alanine metabolism: 2, 2
- Glycerolipid metabolism: 2, 4
- Carbon fixation in photosynthetic organisms: 2, 3
- Pentose and glucuronate interconversions: 2, 2
- Streptomycin biosynthesis: 1, 1
- Phenylalanine metabolism: 1, 1
- superpathway of chorismate metabolism: 1, 1
- Glutathione metabolism: 1, 4
- Glyoxylate and dicarboxylate metabolism: 1, 1
- ATP biosynthesis: 1, 7
- sedoheptulose bisphosphate bypass: 1, 1
- superpathway of histidine, purine, and pyrimidine biosynthesis: 1, 2
- Biotin metabolism: 1, 1
- Thiamine metabolism: 1, 1
- aerobic respiration I (cytochrome c): 1, 2
- enterobacterial common antigen biosynthesis: 1, 1
- rubber biosynthesis: 1, 1
- Carbon fixation pathways in prokaryotes: 1, 2
- acetoin degradation: 1, 2